Reactions with no subsystem in Blattabacterium sp. (Blatta orientalis) str. Tarazona
Subsystem of Path2Models BMID000000142541, a genome-scale metabolic model of Blattabacterium sp. (Blatta orientalis) str. Tarazona. It holds 13 reactions and 23 genes.

1. succinate:acceptor oxidoreductase, EC 1.3.99.1
   AH2 + fumarate(2-) ⇌ succinate(2-) + an oxidized electron acceptor  (intracellular)
   Genes: BLBBOR_155 or BLBBOR_156 or BLBBOR_157

2. O3-acetyl-L-serine:thiosulfate 2-amino-2-carboxyethyltransferase (reducing, L-cysteine-forming), EC 2.5.1.47, 2.5.1.49, 4.2.99.8
   H(+) + thioredoxin + trioxidosulfanidosulfate(1-) + O-acetyl-L-serine zwitterion ⇌ thioredoxin disulfide + acetate + L-cysteine zwitterion + HSO(3)(-)  (intracellular)
   Genes: BLBBOR_278

3. Cystathionine L-homocysteine-lyase (deaminating), EC 4.4.1.8
   H2O + cystathionine ⇌ homocysteine zwitterion + NH4(+) + pyruvate  (intracellular)
   Genes: BLBBOR_564

4. 2-Acetolactate pyruvate-lyase (carboxylating), EC 2.2.1.6
   pyruvate + 2-Hydroxyethyl-ThPP ⇌ H(+) + 2-acetyllactate + Thiamine diphosphate  (intracellular)
   Genes: BLBBOR_551 or BLBBOR_552

5. pyruvate:NAD+ 2-oxidoreductase (CoA-acetylating), EC 1.2.1.-, 1.2.1.51, 1.2.4.1, 1.8.1.4, 2.3.1.12
   CoA + pyruvate + NAD(+) ⇌ NADH(2-) + CO(2) + acetyl-CoA(4-)  (intracellular)
   Genes: BLBBOR_100 or BLBBOR_101 or BLBBOR_151 or BLBBOR_218 or BLBBOR_442

6. Acetyl-CoA:carbon-dioxide ligase (ADP-forming), EC 6.4.1.2
   acetyl-CoA(4-) + Carboxybiotin-carboxyl-carrier protein ⇌ malonyl-CoA(5-) + Holo-[carboxylase]  (intracellular)
   Genes: BLBBOR_158 or BLBBOR_474 or BLBBOR_513 or BLBBOR_514

7. biotin-carboxyl-carrier-protein:carbon-dioxide ligase (ADP-forming), EC 6.3.4.14
   ATP + bicarbonate + Holo-[carboxylase] ⇌ Carboxybiotin-carboxyl-carrier protein + ADP + phosphate  (intracellular)
   Genes: BLBBOR_514 or BLBBOR_158 or BLBBOR_474 or BLBBOR_513

8. 2-Oxoglutarate dehydrogenase complex, EC 1.2.1.52, 1.2.4.2, 1.8.1.4, 2.3.1.61
   CoA + 2-oxoglutarate + NAD(+) ⇌ NADH(2-) + CO(2) + succinyl-CoA(5-)  (intracellular)
   Genes: BLBBOR_012 or BLBBOR_151 or BLBBOR_218 or BLBBOR_591 or BLBBOR_592

9. 2-oxoglutarate:[dihydrolipoyllysine-residue succinyltransferase]-lipoyllysine 2-oxidoreductase (decarboxylating, acceptor-succinylating), EC 1.2.4.2
   2 H(+) + 2-oxoglutarate + Enzyme N6-(lipoyl)lysine ⇌ CO(2) + [Dihydrolipoyllysine-residue succinyltransferase] S-succinyldihydrolipoyllysine  (intracellular)
   Genes: BLBBOR_012 or BLBBOR_151 or BLBBOR_218 or BLBBOR_591 or BLBBOR_592

10. RXN-13158.c, EC 1.1.1.85
   NAD(+) + (2R,3S)-3-isopropylmalate(2-) ⇌ NADH(2-) + CO(2) + 4-methyl-2-oxopentanoate  (intracellular)
   Genes: BLBBOR_072

11. L-Histidinol:NAD+ oxidoreductase, EC 1.1.1.23
   3 H(+) + 2 NADH(2-) + L-histidine zwitterion ⇌ L-histidinol(1+) + H2O + 2 NAD(+)  (intracellular)
   Genes: BLBBOR_430

12. 3-isopropylmalate dehydratase, EC 4.2.1.33
   (2S)-2-isopropylmalate(2-) ⇌ (2R,3S)-3-isopropylmalate(2-)  (intracellular)
   Genes: BLBBOR_070 or BLBBOR_071

13. BIOMASS_REACTION
   glycine + L-tyrosine zwitterion + L-aspartate(1-) + L-lysinium(1+) + L-threonine zwitterion + L-isoleucine zwitterion + L-leucine zwitterion + L-valine zwitterion + L-argininium(1+) + L-asparagine zwitterion + glutamate(1-) + L-glutamine zwitterion + L-proline + L-histidine zwitterion + L-alanine zwitterion + L-serine + L-cysteine zwitterion + L-methionine zwitterion + L-phenylalanine + L-tryptophan zwitterion + AMP + GMP(3-) + CMP + UMP(2-) + dAMP + dGMP(2-) + dCMP(2-) + dTMP + glycogen + ATP → ADP + phosphate + biomass  (biomass)

Genes: BLBBOR_155, BLBBOR_156, BLBBOR_157, BLBBOR_514, BLBBOR_158, BLBBOR_474, BLBBOR_513, BLBBOR_278, BLBBOR_551, BLBBOR_552, BLBBOR_564, BLBBOR_100, BLBBOR_101, BLBBOR_151, BLBBOR_218, BLBBOR_442, BLBBOR_012, BLBBOR_591, BLBBOR_592, BLBBOR_072, BLBBOR_070, BLBBOR_071, BLBBOR_430